One subsystem of Gut microbiome atlas model msp_0574c, a genome-scale metabolic model of Fusobacterium necrophorum (metagenomic species pangenome msp_0574c): 4 reactions.
The model file names no subsystems; reactions are grouped by the subsystem or pathway that their identifiers have in BiGG, VMH, KEGG or MetaCyc, so a group may be only a fragment of its pathway.

- H2O + Inositol 1-phosphate -> Phosphate + H+ + L-Inositol in the cytosol. myo-Inositol 1-phosphate phosphahydrolase (EC 3.1.3.25), no gene assigned.
- H2O + Inositol 4-phosphate -> Phosphate + H+ + L-Inositol in the cytosol. myo-Inositol 4-phosphate phosphahydrolase (EC 3.1.3.25), no gene assigned.
- ATP + 5-Dehydro-2-deoxy-D-gluconate -> ADP + DKHP in the cytosol. ATP:5-dehydro-2-deoxy-D-gluconate 6-phosphotransferase (EC 2.7.1.92), no gene assigned.
- 5-Deoxy glucuronic acid <-> DKH in the cytosol. rxn12146 (EC 5.3.1.-), no gene assigned.

Subsystem: Inositol phosphate metabolism